One subsystem of AGORA2 Lactobacillus crispatus MV 3A US, a genome-scale metabolic model of Lactobacillus crispatus MV 3A US, version 2.01: 4 reactions and 6 genes.
Reactions are grouped by the subsystem they have in other AGORA2 strains.

- NAD+ + All-trans-Retinol <=> H+ + NADH + All-trans-Retinal in the cytoplasm. Retinol Dehydrogenase (All-Trans) (EC 1.1.1.1, 1.1.1.105), encoded by HMPREF0508_RS01410 or WP_005726971.1 or HMPREF0508_RS01310. Rhea 21287; KEGG R02124; MetaNetX MNXR103439.
- All-trans-Retinol <=> 11-cis-retinol in the cytoplasm. Retinol Isomerase (11-Cis) (EC 5.2.1.7), encoded by tpiA. MetaNetX MNXR104002.
- Palmitoyl-CoA (n-C16:0CoA) + 11-cis-retinol <=> 11-Cis-Retinyl-Palmitate + CoA in the cytoplasm. Long-Chain-Alcohol O-Fatty-Acyltransferase (EC 2.3.1.75, 2.3.1.76, 2.3.1.135), encoded by HMPREF0508_RS00280 or WP_005724507.1. KEGG R08381.
- Acyl coenzyme A + All-trans-Retinol <=> Retinyl Ester + CoA + H+ in the cytoplasm. Acyl-CoA:retinol O-acyltransferase, encoded by WP_005724507.1 or HMPREF0508_RS00280.

Subsystem: Vitamin A metabolism